Escherichia fergusonii ATCC 35469 (cgj-tang/MAMBO_MCMC_run): Glycine, serine, alanine, and threonine metabolism
Organism: Escherichia fergusonii ATCC 35469
4 reactions and 5 genes.
The model file names no subsystems; reactions are grouped by the subsystem or pathway that their identifiers have in BiGG, VMH, KEGG or MetaCyc, so a group may be only a fragment of its pathway.

reaction | equation | compartment | EC | gene rule | PMID
aspartate kinase, irreversible | L-aspartate(1-) + ATP => 4-Phospho-L-aspartate + ADP | cytosol | - | 585054.5.peg.1 or 585054.5.peg.3677 or 585054.5.peg.3950 | -
homoserine dehydrogenase (NADH) | L-homoserine + Nicotinamide adenine dinucleotide <=> L-Aspartate 4-semialdehyde + proton + Nicotinamide adenine dinucleotide - reduced | cytosol | 1.1.1.3 | 585054.5.peg.1 or 585054.5.peg.3677 | -
3-Phospho-D-glycerateNAD+ 2-oxidoreductase | 3-Phospho-D-glycerate + Nicotinamide adenine dinucleotide <=> 3-phosphonatooxypyruvate(3-) + proton + Nicotinamide adenine dinucleotide - reduced | cytosol | 1.1.1.95 | 585054.5.peg.2758 | -
Threonine Aldolase | L-threonine <=> acetaldehyde + Glycine | cytosol | 4.1.2.5 | 585054.5.peg.976 | -

Genes: 585054.5.peg.1, 585054.5.peg.3677, 585054.5.peg.3950, 585054.5.peg.2758, 585054.5.peg.976